Alanine, aspartate and glutamate metabolism in an organism or community that the file does not name
Subsystem of model_pulcherrima_curado_C4a_todas (saranicolesousa/S4WC), a genome-scale metabolic model of an organism or community that the file does not name. It holds 18 reactions and 15 genes.
The model file names no subsystems; reactions are grouped by the subsystem or pathway that their identifiers have in BiGG, VMH, KEGG or MetaCyc, so a group may be only a fragment of its pathway.

reaction | equation | compartment | EC | gene rule | PMID
UF00739_X: D-Aspartate:oxygen oxidoreductase (deaminating) (1.4.3.1|1.4.3.15) | D-aspartate zwitterion + H2O + dioxygen -> ammonium + hydrogen peroxide + oxaloacetate(2-) | peroxisome | 1.4.3.1, 1.4.3.15 | QBM90472.1 or QBM89997.1 | -
UF00473_C: succinate-semialdehyde:NADP+ oxidoreductase (1.2.1.16|1.2.1.79) | H2O + NADP(3-) + succinicate semialdehyde(1-) -> 2 H+ + NADPH(4-) + succinate(2-) | cytosol | 1.2.1.16, 1.2.1.79 | QBM86710.1 | -
UF00736_C: L-glutamate:NADP+ oxidoreductase (deaminating) (1.4.1.3|1.4.1.4|1.4.1.13) | 2-oxoglutarate + H+ + NADPH(4-) + ammonium -> L-glutamate + H2O + NADP(3-) | cytosol | 1.4.1.3, 1.4.1.4, 1.4.1.13 | QBM89277.1 | -
UF00730_C: L-glutamate:NAD+ oxidoreductase (deaminating) (1.4.1.2|1.4.1.3) | L-glutamate + H2O + NAD(1-) -> 2-oxoglutarate + H+ + NADH(2-) + ammonium | cytosol | 1.4.1.2, 1.4.1.3 | QBM87072.1 | -
UF00726_C: L-glutamate:NAD+ oxidoreductase (transaminating) (1.4.1.14) | 2-oxoglutarate + L-glutamine zwitterion + H+ + NADH(2-) -> 2 L-glutamate + NAD(1-) | cytosol | 1.4.1.14 | QBM89277.1 | -
UF01196_C: L-Aspartate:2-oxoglutarate aminotransferase (2.6.1.1) | L-glutamate + oxaloacetate(2-) <-> 2-oxoglutarate + L-aspartate | cytosol | 2.6.1.1 | QBM86507.1 | -
UF02380_C: L-Citrulline:L-aspartate ligase (AMP-forming) (6.3.4.5) | L-aspartate + ATP(4-) + L-citrulline zwitterion -> AMP(2-) + (N(omega)-L-arginino)succinate(1-) + H+ + diphosphate(3-) | cytosol | 6.3.4.5 | QBM85863.1 | -
UF02136_C: 2-(Nomega-L-arginino)succinate arginine-lyase (fumarate-forming) (4.3.2.1) | (N(omega)-L-arginino)succinate(1-) <-> L-argininium + fumarate(2-) | cytosol | 4.3.2.1 | QBM87411.1 | -
UF02385_C: L-aspartate:L-glutamine amido-ligase (AMP-forming) (6.3.5.4) | L-aspartate + ATP(4-) + L-glutamine zwitterion + H2O -> AMP(2-) + L-asparagine zwitterion + L-glutamate + H+ + diphosphate(3-) | cytosol | 6.3.5.4 | QBM85675.1 | -
UF01754_C: L-asparagine amidohydrolase (3.5.1.1|3.5.1.38|3.5.5.4) | L-asparagine zwitterion + H2O -> L-aspartate + ammonium | cytosol | 3.5.1.1, 3.5.1.38, 3.5.5.4 | QBM86964.1 | -
UF01881_C: L-glutamate 1-carboxy-lyase (4-aminobutanoate-forming) (4.1.1.15) | L-glutamate -> 4-aminobutanoate + CO2 | cytosol | 4.1.1.15 | QBM88147.1 | -
UF02356_C: L-Glutamate:ammonia ligase (ADP-forming) (6.3.1.2) | ATP(4-) + L-glutamate + ammonium -> ADP(3-) + L-glutamine zwitterion + H+ + phosphate | cytosol | 6.3.1.2 | QBM90951.1 | -
UF00725_C: (1.4.1.13|1.4.7.1|3.5.1.2|3.5.1.38|4.3.3.6|6.3.4.2|6.3.5.2|6.3.5.4|6.3.5.5) | L-glutamine zwitterion + H2O -> L-glutamate + ammonium | cytosol | 1.4.1.13, 1.4.7.1, 3.5.1.2, 3.5.1.38, 4.3.3.6, 6.3.4.2, 6.3.5.2, 6.3.5.4, 6.3.5.5, 1.4.1.14, 4.3.2.10, 6.3.5.13 | QBM89277.1 | -
UF01204_C: L-glutamine:D-fructose-6-phosphate isomerase (deaminating) (2.6.1.16) | beta-D-fructofuranose 6-phosphate(2-) + L-glutamine zwitterion -> alpha-D-glucosamine 6-phosphate + L-glutamate | cytosol | 2.6.1.16 | QBM86972.1 | -
UF00473_M: succinate-semialdehyde:NADP+ oxidoreductase (1.2.1.16|1.2.1.79) | H2O + NADP(3-) + succinicate semialdehyde(1-) -> 2 H+ + NADPH(4-) + succinate(2-) | mitochondrion | 1.2.1.16, 1.2.1.79 | QBM86710.1 | -
UF01196_M: L-Aspartate:2-oxoglutarate aminotransferase (2.6.1.1) | L-glutamate + oxaloacetate(2-) <-> 2-oxoglutarate + L-aspartate | mitochondrion | 2.6.1.1 | QBM86507.1 | -
UF01208_M: 4-aminobutanoate:2-oxoglutarate aminotransferase (2.6.1.19) | 4-aminobutanoate + 2-oxoglutarate + H+ -> L-glutamate + succinicate semialdehyde(1-) | mitochondrion | 2.6.1.19 | QBM87811.1 | -
UF01209_M: L-Alanine:2-oxoglutarate aminotransferase (2.6.1.2) | L-glutamate + pyruvate -> 2-oxoglutarate + L-alanine zwitterion | mitochondrion | 2.6.1.2 | QBM87315.1 | -

Genes: QBM86710.1, QBM89277.1, QBM87072.1, QBM86507.1, QBM86972.1, QBM87811.1, QBM87315.1, QBM86964.1, QBM88147.1, QBM87411.1, QBM90951.1, QBM85863.1, QBM85675.1, QBM90472.1, QBM89997.1